metabat1.59-curated (gzampieri/syntrophy): Valine, leucine and isoleucine degradation
Organism: an organism or community that the file does not name
5 reactions and 3 genes.
The model file names no subsystems; reactions are grouped by the subsystem or pathway that their identifiers have in BiGG, VMH, KEGG or MetaCyc, so a group may be only a fragment of its pathway.

reaction | equation | compartment | EC | gene rule | PMID
rxn00676_c0: acetyl-CoA:propanoyl-CoA 2-C-acetyltransferase | Acetyl-CoA + Propionyl-CoA <-> CoA + 2-Methylacetoacetyl-CoA | cytosol | 2.3.1.16 | metabat1_59__contig889_1359 | -
rxn00806_c0: L-Leucine:2-oxoglutarate aminotransferase | 2-Oxoglutarate + L-Leucine <-> L-Glutamate + 4MOP | cytosol | 2.6.1.42 | metabat1_59__contig889_753 | -
rxn00903_c0: L-Valine:2-oxoglutarate aminotransferase | 2-Oxoglutarate + L-Valine <-> L-Glutamate + 3-Methyl-2-oxobutanoate | cytosol | 2.6.1.42 | metabat1_59__contig889_753 | -
rxn01575_c0: L-Isoleucine:2-oxoglutarate aminotransferase | 2-Oxoglutarate + L-Isoleucine <-> L-Glutamate + 3MOP | cytosol | 2.6.1.42 | metabat1_59__contig889_753 | -
rxn02729_c0: (S)-Methylmalonate semialdehyde:NAD+ oxidoreductase | H2O + NAD + 3-Oxo-2-methylpropanoate <-> 2 H+ + NADH + Methylmalonate | cytosol | 1.2.1.3, 1.1.1.70 | metabat1_59__contig889_1186 | -